Nonribosomal peptide structures - Lactococcus lactis subsp. cremoris A76
KEGG pathway llr01054
Organism: Lactococcus lactis subsp. cremoris A76 (Prokaryotes > Bacteria > Bacilli > Lactococcus)
Projected from a reference pathway through KEGG orthologs, so not all of it need apply to this organism.
Class: Metabolism > Metabolism of terpenoids and polyketides

## Genes
  llh_12960: Aspartate racemase [K01779; EC 5.1.1.13]
